# Metabolic pathways - Bordetella bronchiseptica S798 (part 4 of 8)
KEGG pathway bbx01100
Organism: Bordetella bronchiseptica S798 (Prokaryotes > Bacteria > Betaproteobacteria > Bordetella)
The steps and any description are KEGG's general ones. This genome's genes are matched to them by orthology.

## Reductive citrate cycle (Arnon-Buchanan cycle) (module M00173, partly present)
4) Oxaloacetate <=> (S)-Malate. Reaction R00342 (mdH), as in step 10 of module M00009.
5) (S)-Malate <=> Fumarate. Reaction R01082 (BBS798_3874, BBS798_0351, BBS798_0350, fumC), as in step 9 of module M00009.
6) Fumarate <=> Succinate. Reaction R02164 (sdhA, sdhB, sdhC, sdhD), as in step 8 of module M00009.
7) Succinate <=> Succinyl-CoA. Reaction R00405 (sucD, sucC), as in step 7 of module M00009.
8) Succinyl-CoA <=> 2-Oxoglutarate. Reaction R01197. No gene is listed for this step.
9) 2-Oxoglutarate <=> Isocitrate. Reaction R00267 (icd), as in step 3 of module M00009.
10) Isocitrate <=> cis-Aconitate. Reaction R01900 (acnA, acnB), as in step 2 of module M00009.
11) cis-Aconitate <=> Citrate. Reaction R01325 (acnA, acnB), as in step 2 of module M00009.
12) Citrate <=> (3S)-Citryl-CoA. Reaction R01322. No gene is listed for this step.
13) (3S)-Citryl-CoA <=> Oxaloacetate + Acetyl-CoA. Reaction R00354. No gene is listed for this step.

## KDO2-lipid A biosynthesis, Raetz pathway, LpxL-LpxM type (module M00060, partly present)
1) UDP-N-acetyl-alpha-D-glucosamine <=> UDP-3-O-(3-hydroxytetradecanoyl)-N-acetylglucosamine. (3R)-3-Hydroxytetradecanoyl-[acyl-carrier protein] + UDP-N-acetyl-alpha-D-glucosamine <=> Acyl-carrier protein + UDP-3-O-(3-hydroxytetradecanoyl)-N-acetylglucosamine (R04567, EC 2.3.1.129). Catalysed by UDP-N-acetylglucosamine acyltransferase: lpxA (BBS798_2447).
2) UDP-3-O-(3-hydroxytetradecanoyl)-N-acetylglucosamine <=> UDP-3-O-(3-hydroxytetradecanoyl)-D-glucosamine. UDP-3-O-(3-hydroxytetradecanoyl)-N-acetylglucosamine + H2O <=> UDP-3-O-(3-hydroxytetradecanoyl)-D-glucosamine + Acetate (R04587, EC 3.5.1.108). Catalysed by UDP-3-O-[3-hydroxymyristoyl] N-acetylglucosamine deacetylase: lpxC (BBS798_3970).
3) UDP-3-O-(3-hydroxytetradecanoyl)-D-glucosamine <=> UDP-2,3-bis(3-hydroxytetradecanoyl)glucosamine. UDP-3-O-(3-hydroxytetradecanoyl)-D-glucosamine + (3R)-3-Hydroxytetradecanoyl-[acyl-carrier protein] <=> UDP-2,3-bis(3-hydroxytetradecanoyl)glucosamine + Acyl-carrier protein (R04550, EC 2.3.1.191). Catalysed by UDP-3-O-[3-hydroxymyristoyl] glucosamine N-acyltransferase: lpxD (BBS798_2445).
4) UDP-2,3-bis(3-hydroxytetradecanoyl)glucosamine <=> Lipid X. UDP-2,3-bis(3-hydroxytetradecanoyl)glucosamine + H2O <=> UMP + Lipid X (R04549, EC 3.6.1.54). Catalysed by UDP-2,3-diacylglucosamine hydrolase: lpxH (BBS798_1633).
5) UDP-2,3-bis(3-hydroxytetradecanoyl)glucosamine + Lipid X <=> Lipid A disaccharide. UDP-2,3-bis(3-hydroxytetradecanoyl)glucosamine + Lipid X <=> UDP + Lipid A disaccharide (R04606, EC 2.4.1.182). Catalysed by lipid-A-disaccharide synthase: lpxB (BBS798_2448).
6) Lipid A disaccharide <=> 2,3,2'3'-Tetrakis(3-hydroxytetradecanoyl)-D-glucosaminyl-1,6-beta-D-glucosamine 1,4'-bisphosphate. ATP + Lipid A disaccharide <=> ADP + 2,3,2'3'-Tetrakis(3-hydroxytetradecanoyl)-D-glucosaminyl-1,6-beta-D-glucosamine 1,4'-bisphosphate (R04657, EC 2.7.1.130). Catalysed by tetraacyldisaccharide 4'-kinase: lpxK (BBS798_1909).
7) 2,3,2'3'-Tetrakis(3-hydroxytetradecanoyl)-D-glucosaminyl-1,6-beta-D-glucosamine 1,4'-bisphosphate <=> 3-Deoxy-D-manno-octulosonyl-lipid IV(A). 2,3,2'3'-Tetrakis(3-hydroxytetradecanoyl)-D-glucosaminyl-1,6-beta-D-glucosamine 1,4'-bisphosphate + CMP-3-deoxy-D-manno-octulosonate <=> 3-Deoxy-D-manno-octulosonyl-lipid IV(A) + CMP (R04658, EC 2.4.99.12). Catalysed by 3-deoxy-D-manno-octulosonic-acid transferase: kdtA (BBS798_0156).
8) 3-Deoxy-D-manno-octulosonyl-lipid IV(A) <=> KDO2-lipid IVA. 3-Deoxy-D-manno-octulosonyl-lipid IV(A) + CMP-3-deoxy-D-manno-octulosonate <=> KDO2-lipid IVA + CMP (R05074, EC 2.4.99.13). Catalysed by 3-deoxy-D-manno-octulosonic-acid transferase: kdtA.
9) KDO2-lipid IVA <=> Lauroyl-KDO2-lipid IV(A). Dodecanoyl-[acyl-carrier protein] + KDO2-lipid IVA <=> Lauroyl-KDO2-lipid IV(A) + Acyl-carrier protein (R05146, EC 2.3.1.241). Catalysed by Kdo2-lipid IVA lauroyltransferase/acyltransferase: BBS798_0189, BBS798_0190.
10) Lauroyl-KDO2-lipid IV(A) <=> KDO2-lipid A. Reaction R05075. No gene is listed for this step.

## Methionine biosynthesis, aspartate => homoserine => methionine (module M00017, partly present)
1) L-Aspartate <=> 4-Phospho-L-aspartate. Reaction R00480 (ask), as in step 1 of module M00016.
2) 4-Phospho-L-aspartate <=> L-Aspartate 4-semialdehyde. Reaction R02291 (asd), as in step 2 of module M00016.
3) L-Aspartate 4-semialdehyde <=> L-Homoserine. Reaction R01773 (BBS798_1827), as in step 3 of module M00018. Alternatively: Reaction R01775 (BBS798_1827), as in step 3 of module M00018.
4) L-Homoserine <=> O-Succinyl-L-homoserine. Succinyl-CoA + L-Homoserine <=> CoA + O-Succinyl-L-homoserine (R01777, EC 2.3.1.46). Catalysed by homoserine O-acetyltransferase/O-succinyltransferase: metX (BBS798_4331).
5) O-Succinyl-L-homoserine <=> L-Cystathionine. Reaction R03260. No gene is listed for this step.
6) From the product of step 3: L-Homoserine <=> O-Phospho-L-homoserine. Reaction R01771 (thrB), as in step 4 of module M00018.
7) O-Phospho-L-homoserine <=> L-Cystathionine. Reaction R13363. No gene is listed for this step.
8) L-Cystathionine <=> L-Homocysteine. L-Cystathionine + H2O <=> L-Homocysteine + Ammonia + Pyruvate (R01286, EC 4.4.1.13). Catalysed by cysteine-S-conjugate beta-lyase: metC (BBS798_0656), metC (BBS798_1501), metC (BBS798_3645), metC (BBS798_4719).
9) L-Homocysteine <=> L-Methionine. 5-Methyltetrahydrofolate + L-Homocysteine <=> Tetrahydrofolate + L-Methionine (R00946, EC 2.1.1.13). Catalysed by 5-methyltetrahydrofolate--homocysteine methyltransferase: metH (BBS798_4233). Alternatively: 5-Methyltetrahydropteroyltri-L-glutamate + L-Homocysteine <=> Tetrahydropteroyltri-L-glutamate + L-Methionine (R04405, EC 2.1.1.14). Catalysed by 5-methyltetrahydropteroyltriglutamate--homocysteine methyltransferase: metE (BBS798_1978).

## Photorespiration (module M00532, partly present)
1) D-Ribulose 1,5-bisphosphate <=> 2-Phosphoglycolate + 3-Phospho-D-glycerate. Reaction R03140. No gene is listed for this step.
2) 2-Phosphoglycolate <=> Glycolate. 2-Phosphoglycolate + H2O <=> Glycolate + Orthophosphate (R01334, EC 3.1.3.18). Catalysed by phosphoglycolate phosphatase: BBS798_0245, BBS798_3547, gph (BBS798_4401).
3) Glycolate + Oxygen <=> Glyoxylate + Hydrogen peroxide (R00475, EC 1.1.3.15). Catalysed by glycolate dehydrogenase FAD-linked subunit: glcD (BBS798_1839); glycolate dehydrogenase FAD-binding subunit: glcE (BBS798_1840); glycolate dehydrogenase iron-sulfur subunit: glcF (BBS798_1841).
4) Hydrogen peroxide => Oxygen. 2 Hydrogen peroxide <=> Oxygen + 2 H2O (R00009, EC 1.11.1.6). Catalysed by catalase: katA (BBS798_4773).
5) From the product of step 3: Glyoxylate + L-Glutamate <=> 2-Oxoglutarate + Glycine. Glycine + 2-Oxoglutarate <=> Glyoxylate + L-Glutamate (R00372, EC 2.6.1.44, 2.6.1.-). Catalysed by alanine-glyoxylate transaminase / serine-glyoxylate transaminase / serine-pyruvate transaminase: BBS798_4447; 2-aminoadipate transaminase: BBS798_0100.
* Alternative to step 5: Glyoxylate <=> Glycine. L-Alanine + Glyoxylate <=> Pyruvate + Glycine (R00369, EC 2.6.1.44, 2.6.1.-). Catalysed by alanine-glyoxylate transaminase / serine-glyoxylate transaminase / serine-pyruvate transaminase: BBS798_4447; 2-aminoadipate transaminase: BBS798_0100.
6) Glycine <=> L-Serine. 5,10-Methylenetetrahydrofolate + Glycine + H2O <=> Tetrahydrofolate + L-Serine (R00945, EC 2.1.2.1). Catalysed by glycine hydroxymethyltransferase: glyA (BBS798_0686), glyA (BBS798_4125).
7) L-Serine + Glyoxylate <=> Hydroxypyruvate + Glycine (R00588, EC 2.6.1.45). Catalysed by alanine-glyoxylate transaminase / serine-glyoxylate transaminase / serine-pyruvate transaminase: BBS798_4447.
8) Hydroxypyruvate <=> D-Glycerate. D-Glycerate + NAD+ <=> Hydroxypyruvate + NADH + H+ (R01388, EC 1.1.1.81). Catalysed by glyoxylate/hydroxypyruvate reductase: BBS798_0421, BBS798_1775. Alternatively: D-Glycerate + NADP+ <=> Hydroxypyruvate + NADPH + H+ (R01392, EC 1.1.1.79, 1.1.1.81). Catalysed by glyoxylate/hydroxypyruvate reductase: BBS798_0421, BBS798_1775.
9) D-Glycerate <=> 3-Phospho-D-glycerate. Reaction R01514. No gene is listed for this step.
10) From the product of step 7: Glycine <=> Ammonia. Reaction R01221 (gcvP, lpdA, BBS798_2840, odhL, gcvT, gcvH), as in step 4 of module M00621.

## Riboflavin biosynthesis, plants and bacteria, GTP => riboflavin/FMN/FAD (module M00125, partly present)
1) GTP <=> 2,5-Diamino-6-(5-phospho-D-ribosylamino)pyrimidin-4(3H)-one. GTP + 4 H2O <=> Formate + 2,5-Diamino-6-(5-phospho-D-ribosylamino)pyrimidin-4(3H)-one + 2 Orthophosphate (R00425, EC 3.5.4.25). Catalysed by 3,4-dihydroxy 2-butanone 4-phosphate synthase / GTP cyclohydrolase II: ribB (BBS798_0923).
2) 2,5-Diamino-6-(5-phospho-D-ribosylamino)pyrimidin-4(3H)-one <=> 5-Amino-6-(5'-phosphoribosylamino)uracil. 2,5-Diamino-6-(5-phospho-D-ribosylamino)pyrimidin-4(3H)-one + H2O <=> 5-Amino-6-(5'-phosphoribosylamino)uracil + Ammonia (R03459, EC 3.5.4.26). Catalysed by diaminohydroxyphosphoribosylaminopyrimidine deaminase / 5-amino-6-(5-phosphoribosylamino)uracil reductase: BBS798_4121.
3) 5-Amino-6-(5'-phosphoribosylamino)uracil <=> 5-Amino-6-(5'-phospho-D-ribitylamino)uracil. 5-Amino-6-(5'-phospho-D-ribitylamino)uracil + NADP+ <=> 5-Amino-6-(5'-phosphoribosylamino)uracil + NADPH + H+ (R03458, EC 1.1.1.193). Catalysed by diaminohydroxyphosphoribosylaminopyrimidine deaminase / 5-amino-6-(5-phosphoribosylamino)uracil reductase: BBS798_4121.
4) 5-Amino-6-(5'-phospho-D-ribitylamino)uracil <=> 5-Amino-6-(1-D-ribitylamino)uracil. Reaction R07280. No gene is listed for this step.
5) New starting compound: D-Ribulose 5-phosphate <=> L-3,4-Dihydroxybutan-2-one 4-phosphate. D-Ribulose 5-phosphate <=> L-3,4-Dihydroxybutan-2-one 4-phosphate + Formate (R07281, EC 4.1.99.12). Catalysed by 3,4-dihydroxy 2-butanone 4-phosphate synthase: ribB (BBS798_4749); 3,4-dihydroxy 2-butanone 4-phosphate synthase / GTP cyclohydrolase II: ribB.
6) 5-Amino-6-(1-D-ribitylamino)uracil + L-3,4-Dihydroxybutan-2-one 4-phosphate <=> 6,7-Dimethyl-8-(D-ribityl)lumazine. 5-Amino-6-(1-D-ribitylamino)uracil + L-3,4-Dihydroxybutan-2-one 4-phosphate <=> 6,7-Dimethyl-8-(D-ribityl)lumazine + 2 H2O + Orthophosphate (R04457, EC 2.5.1.78). Catalysed by 6,7-dimethyl-8-ribityllumazine synthase: ribH (BBS798_0924).
7) 6,7-Dimethyl-8-(D-ribityl)lumazine <=> Riboflavin. 2 6,7-Dimethyl-8-(D-ribityl)lumazine <=> Riboflavin + 5-Amino-6-(1-D-ribitylamino)uracil (R00066, EC 2.5.1.9). Catalysed by riboflavin synthase: ribE (BBS798_1128).
8) Riboflavin <=> FMN. ATP + Riboflavin <=> ADP + FMN (R00549, EC 2.7.1.26). Catalysed by riboflavin kinase / FMN adenylyltransferase: ribF (BBS798_2072).
9) FMN <=> FAD. ATP + FMN <=> Diphosphate + FAD (R00161, EC 2.7.7.2). Catalysed by riboflavin kinase / FMN adenylyltransferase: ribF.

## Glycolysis (Embden-Meyerhof pathway), glucose => pyruvate (module M00001, partly present)
1) alpha-D-Glucose <=> alpha-D-Glucose 6-phosphate. Reaction R01786 or R02189 or R09085. No gene is listed for this step.
2) alpha-D-Glucose 6-phosphate <=> D-Fructose 6-phosphate (R13199, EC 5.3.1.9). Catalysed by glucose-6-phosphate isomerase: pgi (BBS798_0857), pgi (BBS798_1702).
3) D-Fructose 6-phosphate <=> D-Fructose 1,6-bisphosphate. Reaction R00756 or R05805. No gene is listed for this step.
4) D-Fructose 1,6-bisphosphate <=> Glycerone phosphate + D-Glyceraldehyde 3-phosphate. Reaction R01068 (fba), as in step 7 of module M00003.
5) Glycerone phosphate <=> D-Glyceraldehyde 3-phosphate. Reaction R01015 (tpiA), as in step 6 of module M00003.
6) D-Glyceraldehyde 3-phosphate <=> 3-Phospho-D-glyceroyl phosphate. Reaction R01061 (gap), as in step 5 of module M00003.
7) 3-Phospho-D-glyceroyl phosphate <=> 3-Phospho-D-glycerate. Reaction R01512 (pgk), as in step 4 of module M00003.
8) 3-Phospho-D-glycerate <=> 2-Phospho-D-glycerate. Reaction R01518 (gpmA, gpmB), as in step 3 of module M00003.
9) 2-Phospho-D-glycerate <=> Phosphoenolpyruvate. Reaction R00658 (eno), as in step 2 of module M00003.
10) Phosphoenolpyruvate <=> Pyruvate. ATP + Pyruvate <=> ADP + Phosphoenolpyruvate (R00200, EC 2.7.1.40). Catalysed by pyruvate kinase: pykA (BBS798_3891).

## C5 isoprenoid biosynthesis, non-mevalonate pathway (module M00096, partly present)
1) D-Glyceraldehyde 3-phosphate + Pyruvate <=> 1-Deoxy-D-xylulose 5-phosphate. Pyruvate + D-Glyceraldehyde 3-phosphate <=> 1-Deoxy-D-xylulose 5-phosphate + CO2 (R05636, EC 2.2.1.7). Catalysed by 1-deoxy-D-xylulose-5-phosphate synthase: dxs (BBS798_1813).
2) 1-Deoxy-D-xylulose 5-phosphate <=> 2-C-Methyl-D-erythritol 4-phosphate. 2-C-Methyl-D-erythritol 4-phosphate + NADP+ <=> 1-Deoxy-D-xylulose 5-phosphate + NADPH + H+ (R05688, EC 1.1.1.267). Catalysed by 1-deoxy-D-xylulose-5-phosphate reductoisomerase: dxr (BBS798_2441).
3) 2-C-Methyl-D-erythritol 4-phosphate <=> 4-(Cytidine 5'-diphospho)-2-C-methyl-D-erythritol. 2-C-Methyl-D-erythritol 4-phosphate + CTP <=> 4-(Cytidine 5'-diphospho)-2-C-methyl-D-erythritol + Diphosphate (R05633, EC 2.7.7.60). Catalysed by 2-C-methyl-D-erythritol 4-phosphate cytidylyltransferase: ispD (BBS798_3597).
4) 4-(Cytidine 5'-diphospho)-2-C-methyl-D-erythritol <=> 2-Phospho-4-(cytidine 5'-diphospho)-2-C-methyl-D-erythritol. 4-(Cytidine 5'-diphospho)-2-C-methyl-D-erythritol + ATP <=> 2-Phospho-4-(cytidine 5'-diphospho)-2-C-methyl-D-erythritol + ADP (R05634, EC 2.7.1.148). Catalysed by 4-diphosphocytidyl-2-C-methyl-D-erythritol kinase: ipk (BBS798_0873).
5) 2-Phospho-4-(cytidine 5'-diphospho)-2-C-methyl-D-erythritol <=> 2-C-Methyl-D-erythritol 2,4-cyclodiphosphate. 2-Phospho-4-(cytidine 5'-diphospho)-2-C-methyl-D-erythritol <=> 2-C-Methyl-D-erythritol 2,4-cyclodiphosphate + CMP (R05637, EC 4.6.1.12). Catalysed by 2-C-methyl-D-erythritol 2,4-cyclodiphosphate synthase: ispF (BBS798_3596).
6) 2-C-Methyl-D-erythritol 2,4-cyclodiphosphate <=> 1-Hydroxy-2-methyl-2-butenyl 4-diphosphate. 2-C-Methyl-D-erythritol 2,4-cyclodiphosphate + 2 Reduced ferredoxin <=> 1-Hydroxy-2-methyl-2-butenyl 4-diphosphate + H2O + 2 Oxidized ferredoxin (R08689, EC 1.17.7.1). Catalysed by (E)-4-hydroxy-3-methylbut-2-enyl-diphosphate synthase: ispG (BBS798_3008). Alternatively: 1-Hydroxy-2-methyl-2-butenyl 4-diphosphate + H2O + Oxidized flavodoxin <=> 2-C-Methyl-D-erythritol 2,4-cyclodiphosphate + Reduced flavodoxin (R10859, EC 1.17.7.3). Catalysed by (E)-4-hydroxy-3-methylbut-2-enyl-diphosphate synthase: ispG.
7) 1-Hydroxy-2-methyl-2-butenyl 4-diphosphate <=> Isopentenyl diphosphate. 1-Hydroxy-2-methyl-2-butenyl 4-diphosphate + 2 Reduced ferredoxin + 2 H+ <=> Isopentenyl diphosphate + 2 Oxidized ferredoxin + H2O (R05884, EC 1.17.7.4). Catalysed by 4-hydroxy-3-methylbut-2-en-1-yl diphosphate reductase: ispH (BBS798_3088).
8) Isopentenyl diphosphate <=> Dimethylallyl diphosphate. Reaction R01123. No gene is listed for this step.

## Methylaspartate cycle (module M00740, partly present)
1) Oxaloacetate + Acetyl-CoA <=> Citrate. Reaction R00351 (BBS798_2652, gltA, prpC), as in step 1 of module M00009.
2) Citrate <=> cis-Aconitate. Reaction R01325 (acnA, acnB), as in step 2 of module M00009.
3) cis-Aconitate <=> Isocitrate. Reaction R01900 (acnA, acnB), as in step 2 of module M00009.
4) Isocitrate <=> Oxalosuccinate. Reaction R01899 (icd), as in step 3 of module M00009.
5) Oxalosuccinate <=> 2-Oxoglutarate. Reaction R00268 (icd), as in step 3 of module M00009.
6) 2-Oxoglutarate <=> L-Glutamate. L-Glutamate + NADP+ + H2O <=> 2-Oxoglutarate + Ammonia + NADPH + H+ (R00248, EC 1.4.1.13, 1.4.1.3, 1.4.1.4). Catalysed by glutamate dehydrogenase (NAD(P)+): gdhA (BBS798_2476); glutamate dehydrogenase (NADP+): gdhA (BBS798_4312); glutamate synthase (NADPH) large chain: gltB (BBS798_4616); glutamate synthase (NADPH) small chain: gltD (BBS798_4617).
7) L-Glutamate <=> L-threo-3-Methylaspartate. Reaction R00262. No gene is listed for this step.
8) L-threo-3-Methylaspartate <=> Mesaconate. L-threo-3-Methylaspartate <=> Mesaconate + Ammonia (R03696, EC 4.3.1.2). Catalysed by methylaspartate ammonia-lyase: BBS798_3652, BBS798_4114.
9) Mesaconate <=> 2-Methylfumaryl-CoA. Reaction R10904. No gene is listed for this step.
10) 2-Methylfumaryl-CoA <=> L-erythro-3-Methylmalyl-CoA. Reaction R05076. No gene is listed for this step.
11) L-erythro-3-Methylmalyl-CoA <=> Glyoxylate. Reaction R00934. No gene is listed for this step.
12) Glyoxylate + Acetyl-CoA <=> L-Malyl-CoA. Reaction R00473. No gene is listed for this step.
13) L-Malyl-CoA <=> (S)-Malate. Reaction R10612. No gene is listed for this step.
14) (S)-Malate <=> Oxaloacetate. Reaction R00342 (mdH), as in step 10 of module M00009.

## Phenylacetate degradation, phenylaxetate => acetyl-CoA/succinyl-CoA (module M00878, partly present)
1) Phenylacetic acid <=> Phenylacetyl-CoA. ATP + Phenylacetic acid + CoA <=> AMP + Diphosphate + Phenylacetyl-CoA (R02539, EC 6.2.1.30). Catalysed by phenylacetate-CoA ligase: BBS798_0731, paaK (BBS798_3259).
2) Phenylacetyl-CoA <=> 2-(1,2-Epoxy-1,2-dihydrophenyl)acetyl-CoA. Phenylacetyl-CoA + Oxygen + NADPH + H+ <=> 2-(1,2-Epoxy-1,2-dihydrophenyl)acetyl-CoA + H2O + NADP+ (R09838, EC 1.14.13.149). Catalysed by ring-1,2-phenylacetyl-CoA epoxidase subunit PaaA: paaA (BBS798_3267); ring-1,2-phenylacetyl-CoA epoxidase subunit PaaB: paaB (BBS798_3266); ring-1,2-phenylacetyl-CoA epoxidase subunit PaaC: paaC (BBS798_3265); ring-1,2-phenylacetyl-CoA epoxidase subunit PaaD: paaD (BBS798_3264); ring-1,2-phenylacetyl-CoA epoxidase subunit PaaE: paaE (BBS798_3263).
3) 2-(1,2-Epoxy-1,2-dihydrophenyl)acetyl-CoA <=> 2-Oxepin-2(3H)-ylideneacetyl-CoA (R09837, EC 5.3.3.18). Catalysed by 2-(1,2-epoxy-1,2-dihydrophenyl)acetyl-CoA isomerase: BBS798_0611, BBS798_2100, BBS798_2123, BBS798_2978, paaG (BBS798_3261), BBS798_3742, BBS798_4033, BBS798_4488.
4) 2-Oxepin-2(3H)-ylideneacetyl-CoA <=> 3-Oxo-5,6-dehydrosuberyl-CoA semialdehyde. Reaction R09836. No gene is listed for this step.
5) 3-Oxo-5,6-dehydrosuberyl-CoA semialdehyde <=> 3-Oxo-5,6-dehydrosuberyl-CoA. Reaction R09820. No gene is listed for this step.
6) 3-Oxo-5,6-dehydrosuberyl-CoA <=> 5-Carboxy-2-pentenoyl-CoA. 3-Oxo-5,6-dehydrosuberyl-CoA + CoA <=> 5-Carboxy-2-pentenoyl-CoA + Acetyl-CoA (R09839, EC 2.3.1.223). Catalysed by 2-(1,2-epoxy-1,2-dihydrophenyl)acetyl-CoA isomerase: BBS798_0611, BBS798_2100, BBS798_2123, BBS798_2978, paaG, BBS798_3742, BBS798_4033, BBS798_4488.
7) 5-Carboxy-2-pentenoyl-CoA <=> (3S)-3-Hydroxyadipyl-CoA. 5-Carboxy-2-pentenoyl-CoA + H2O <=> (3S)-3-Hydroxyadipyl-CoA (R06942, EC 4.2.1.17). Catalysed by enoyl-CoA hydratase: BBS798_4390; 3-hydroxyacyl-CoA dehydrogenase / enoyl-CoA hydratase / 3-hydroxybutyryl-CoA epimerase: BBS798_1695.
8) (3S)-3-Hydroxyadipyl-CoA <=> 3-Oxoadipyl-CoA. (3S)-3-Hydroxyadipyl-CoA + NAD+ <=> 3-Oxoadipyl-CoA + NADH + H+ (R06941, EC 1.1.1.157, 1.1.1.35). Catalysed by 3-hydroxybutyryl-CoA dehydrogenase: BBS798_0414, BBS798_2277, paaH (BBS798_4359); 3-hydroxyacyl-CoA dehydrogenase / enoyl-CoA hydratase / 3-hydroxybutyryl-CoA epimerase: BBS798_1695.
9) 3-Oxoadipyl-CoA <=> Succinyl-CoA. Succinyl-CoA + Acetyl-CoA <=> CoA + 3-Oxoadipyl-CoA (R00829, EC 2.3.1.16). Catalysed by acetyl-CoA acyltransferase: BBS798_1054, BBS798_1692, BBS798_4543.

## De novo pyrimidine biosynthesis, glutamine (+ PRPP) => UMP (module M00051, partly present)
1) L-Glutamine <=> Carbamoyl phosphate. 2 ATP + L-Glutamine + HCO3- + H2O <=> 2 ADP + Orthophosphate + L-Glutamate + Carbamoyl phosphate (R00575, EC 6.3.5.5). Catalysed by carbamoyl-phosphate synthase large subunit: carB (BBS798_1409); carbamoyl-phosphate synthase small subunit: carA (BBS798_1408).
2) Carbamoyl phosphate <=> N-Carbamoyl-L-aspartate. Carbamoyl phosphate + L-Aspartate <=> Orthophosphate + N-Carbamoyl-L-aspartate (R01397, EC 2.1.3.2). Catalysed by aspartate carbamoyltransferase catalytic subunit: pyrB (BBS798_1960), pyrB (BBS798_4180).
3) N-Carbamoyl-L-aspartate <=> (S)-Dihydroorotate. (S)-Dihydroorotate + H2O <=> N-Carbamoyl-L-aspartate (R01993, EC 3.5.2.3). Catalysed by dihydroorotase: pyrC (BBS798_3986), pyrC (BBS798_4179).
4) (S)-Dihydroorotate <=> Orotate. (S)-Dihydroorotate + Quinone <=> Orotate + Hydroquinone (R01868, EC 1.3.5.2). Catalysed by dihydroorotate dehydrogenase: pyrD (BBS798_3768).
5) Orotate + 5-Phospho-alpha-D-ribose 1-diphosphate <=> Orotidine 5'-phosphate. Orotidine 5'-phosphate + Diphosphate <=> Orotate + 5-Phospho-alpha-D-ribose 1-diphosphate (R01870, EC 2.4.2.10). Catalysed by orotate phosphoribosyltransferase: pyrE (BBS798_4310).
6) Orotidine 5'-phosphate <=> UMP. Orotidine 5'-phosphate <=> UMP + CO2 (R00965, EC 4.1.1.23). Catalysed by orotidine-5'-phosphate decarboxylase: pyrF (BBS798_0929).

## Leucine degradation, leucine => acetoacetate + acetyl-CoA (module M00036, partly present)
1) L-Leucine <=> 4-Methyl-2-oxopentanoate. L-Leucine + 2-Oxoglutarate <=> 4-Methyl-2-oxopentanoate + L-Glutamate (R01090, EC 2.6.1.42). Catalysed by branched-chain amino acid aminotransferase: BBS798_3572, ilvE.
2) 4-Methyl-2-oxopentanoate + Enzyme N6-(lipoyl)lysine => [Dihydrolipoyllysine-residue (2-methylpropanoyl)transferase] S-(3-methylbutanoyl)dihydrolipoyllysine. Reaction R07601 then R07602. No gene is listed for this step.
3) [Dihydrolipoyllysine-residue (2-methylpropanoyl)transferase] S-(3-methylbutanoyl)dihydrolipoyllysine <=> 3-Methylbutanoyl-CoA + Enzyme N6-(dihydrolipoyl)lysine. Reaction R04097. No gene is listed for this step.
4) Enzyme N6-(dihydrolipoyl)lysine <=> Enzyme N6-(lipoyl)lysine. Reaction R07618 (lpdA, BBS798_2840, odhL), as in step 6 of module M00009.
5) From the product of step 3: 3-Methylbutanoyl-CoA <=> 3-Methylcrotonyl-CoA. 3-Methylbutanoyl-CoA + FAD <=> 3-Methylcrotonyl-CoA + FADH2 (R04095, EC 1.3.8.4, 1.3.8.7). Catalysed by acyl-CoA dehydrogenase: BBS798_0555, BBS798_0565, BBS798_0593, BBS798_1066, BBS798_1233, BBS798_2105, BBS798_2963, BBS798_4191, BBS798_4478; isovaleryl-CoA dehydrogenase: ivd (BBS798_4723).
6) 3-Methylcrotonyl-CoA <=> 3-Methylglutaconyl-CoA. ATP + 3-Methylcrotonyl-CoA + HCO3- <=> ADP + Orthophosphate + 3-Methylglutaconyl-CoA (R04138, EC 6.4.1.4). Catalysed by 3-methylcrotonyl-CoA carboxylase alpha subunit: accA (BBS798_4727); 3-methylcrotonyl-CoA carboxylase beta subunit: accB (BBS798_4726).
7) 3-Methylglutaconyl-CoA <=> (S)-3-Hydroxy-3-methylglutaryl-CoA. (S)-3-Hydroxy-3-methylglutaryl-CoA <=> 3-Methylglutaconyl-CoA + H2O (R02085, EC 4.2.1.18). Catalysed by methylglutaconyl-CoA hydratase: BBS798_2865.
8) (S)-3-Hydroxy-3-methylglutaryl-CoA <=> Acetoacetate. (S)-3-Hydroxy-3-methylglutaryl-CoA <=> Acetyl-CoA + Acetoacetate (R01360, EC 4.1.3.4). Catalysed by hydroxymethylglutaryl-CoA lyase: hmgcL (BBS798_0238), BBS798_0506, BBS798_0606, hmgL (BBS798_0692), hmgL (BBS798_2955).

## NAD biosynthesis, tryptophan => quinolinate => NAD (module M00912, partly present)
1) L-Tryptophan <=> L-Formylkynurenine. L-Tryptophan + Oxygen <=> L-Formylkynurenine (R00678, EC 1.13.11.11). Catalysed by tryptophan 2,3-dioxygenase: BBS798_3092.
2) L-Formylkynurenine <=> L-Kynurenine. L-Formylkynurenine + H2O <=> Formate + L-Kynurenine (R01959, EC 3.5.1.9). Catalysed by arylformamidase: BBS798_4200; arylformamidase: BBS798_3091.
3) L-Kynurenine <=> 3-Hydroxy-L-kynurenine. Reaction R01960. No gene is listed for this step.
4) 3-Hydroxy-L-kynurenine <=> 3-Hydroxyanthranilate. 3-Hydroxy-L-kynurenine + H2O <=> 3-Hydroxyanthranilate + L-Alanine (R02668, EC 3.7.1.3). Catalysed by kynureninase: BBS798_0241.
5) 3-Hydroxyanthranilate <=> 2-Amino-3-carboxymuconate semialdehyde. Reaction R02665. No gene is listed for this step.
6) 2-Amino-3-carboxymuconate semialdehyde <=> Quinolinate. Quinolinate + H2O <=> 2-Amino-3-carboxymuconate semialdehyde (R04293). Non-enzymatic.
7) Quinolinate <=> Nicotinate D-ribonucleotide. Nicotinate D-ribonucleotide + Diphosphate + CO2 <=> Quinolinate + 5-Phospho-alpha-D-ribose 1-diphosphate (R03348, EC 2.4.2.19). Catalysed by nicotinate-nucleotide pyrophosphorylase (carboxylating): nadC (BBS798_4064).
8) Nicotinate D-ribonucleotide <=> Deamino-NAD+. ATP + Nicotinate D-ribonucleotide <=> Diphosphate + Deamino-NAD+ (R03005, EC 2.7.7.18). Catalysed by nicotinate-nucleotide adenylyltransferase: nadD (BBS798_1769).
9) Deamino-NAD+ <=> NAD+. ATP + Deamino-NAD+ + L-Glutamine + H2O <=> AMP + Diphosphate + NAD+ + L-Glutamate (R00257, EC 6.3.5.1). Catalysed by NAD+ synthase (glutamine-hydrolysing): nadE (BBS798_2340).

## Thiamine biosynthesis, prokaryotes, AIR (+ DXP/tyrosine) => TMP/TPP (module M00127, partly present)
1) Sulfur-carrier protein <=> Adenylyl-[sulfur-carrier protein]. Reaction R07459. No gene is listed for this step.
2) Adenylyl-[sulfur-carrier protein] <=> Thiocarboxy-[sulfur-carrier protein]. Reaction R07461. No gene is listed for this step.
3) New starting compound: L-Tyrosine <=> Iminoglycine. Reaction R10246. No gene is listed for this step.
4) 1-Deoxy-D-xylulose 5-phosphate + Iminoglycine + Thiocarboxy-[sulfur-carrier protein] <=> 2-[(2R,5Z)-2-Carboxy-4-methylthiazol-5(2H)-ylidene]ethyl phosphate. 1-Deoxy-D-xylulose 5-phosphate + Iminoglycine + Thiocarboxy-[sulfur-carrier protein] <=> 2-[(2R,5Z)-2-Carboxy-4-methylthiazol-5(2H)-ylidene]ethyl phosphate + Sulfur-carrier protein + 2 H2O (R10247, EC 2.8.1.10). Catalysed by thiazole synthase: thiG (BBS798_4236).
5) 2-[(2R,5Z)-2-Carboxy-4-methylthiazol-5(2H)-ylidene]ethyl phosphate <=> 2-(2-Carboxy-4-methylthiazol-5-yl)ethyl phosphate. Reaction R09977. No gene is listed for this step.
6) New starting compound: Aminoimidazole ribotide <=> 4-Amino-2-methyl-5-(phosphooxymethyl)pyrimidine. Aminoimidazole ribotide + S-Adenosyl-L-methionine <=> 4-Amino-2-methyl-5-(phosphooxymethyl)pyrimidine + 5'-Deoxyadenosine + L-Methionine + Formate + CO (R03472, EC 4.1.99.17). Catalysed by phosphomethylpyrimidine synthase: thiC (BBS798_0299).
7) 4-Amino-2-methyl-5-(phosphooxymethyl)pyrimidine <=> 4-Amino-5-hydroxymethyl-2-methylpyrimidine diphosphate. ATP + 4-Amino-2-methyl-5-(phosphooxymethyl)pyrimidine <=> ADP + 4-Amino-5-hydroxymethyl-2-methylpyrimidine diphosphate (R04509, EC 2.7.4.7). Catalysed by hydroxymethylpyrimidine/phosphomethylpyrimidine kinase: thiD (BBS798_4184), thiD (BBS798_4237).
8) 4-Amino-5-hydroxymethyl-2-methylpyrimidine diphosphate + 2-(2-Carboxy-4-methylthiazol-5-yl)ethyl phosphate <=> Thiamin monophosphate. 4-Amino-5-hydroxymethyl-2-methylpyrimidine diphosphate + 2-(2-Carboxy-4-methylthiazol-5-yl)ethyl phosphate <=> Thiamin monophosphate + Diphosphate + CO2 (R10712, EC 2.5.1.3). Catalysed by thiamine-phosphate pyrophosphorylase: thiE (BBS798_4185).
9) Thiamin monophosphate <=> Thiamin diphosphate. ATP + Thiamin monophosphate <=> ADP + Thiamin diphosphate (R00617, EC 2.7.4.16). Catalysed by thiamine-monophosphate kinase: thiL (BBS798_0926).

## NAD biosynthesis, aspartate => quinolinate => NAD (module M00115, partly present)
1) L-Aspartate <=> Iminoaspartate. L-Aspartate + NAD+ <=> Iminoaspartate + NADH + H+ (R07410, EC 1.4.1.21). Catalysed by aspartate dehydrogenase: BBS798_0255, BBS798_1648, BBS798_4557. Alternatively: L-Aspartate + NADP+ <=> Iminoaspartate + NADPH + H+ (R07407, EC 1.4.1.21). Catalysed by aspartate dehydrogenase: BBS798_0255, BBS798_1648, BBS798_4557.
2) Iminoaspartate <=> Quinolinate. Reaction R04292. No gene is listed for this step.
3) Quinolinate <=> Nicotinate D-ribonucleotide. Reaction R03348 (nadC), as in step 7 of module M00912.
4) Nicotinate D-ribonucleotide <=> Deamino-NAD+. Reaction R03005 (nadD), as in step 8 of module M00912.
5) Deamino-NAD+ <=> NAD+. Reaction R00257 (nadE), as in step 9 of module M00912.

## Pyridoxal phosphate biosynthesis, erythrose-4P => pyridoxal-P (module M00124, partly present)
1) D-Erythrose 4-phosphate <=> 4-Phospho-D-erythronate. Reaction R01825. No gene is listed for this step.
2) 4-Phospho-D-erythronate <=> 2-Oxo-3-hydroxy-4-phosphobutanoate. Reaction R04210. No gene is listed for this step.
3) 2-Oxo-3-hydroxy-4-phosphobutanoate <=> O-Phospho-4-hydroxy-L-threonine. O-Phospho-4-hydroxy-L-threonine + 2-Oxoglutarate <=> 2-Oxo-3-hydroxy-4-phosphobutanoate + L-Glutamate (R05085, EC 2.6.1.52). Catalysed by phosphoserine aminotransferase: serC.
4) O-Phospho-4-hydroxy-L-threonine <=> 2-Amino-3-oxo-4-phosphonooxybutyrate. O-Phospho-4-hydroxy-L-threonine + NAD+ <=> 2-Amino-3-oxo-4-phosphonooxybutyrate + NADH + H+ (R05681, EC 1.1.1.262). Catalysed by 4-hydroxythreonine-4-phosphate dehydrogenase: BBS798_1822.
5) 2-Amino-3-oxo-4-phosphonooxybutyrate <=> 3-Amino-2-oxopropyl phosphate. 2-Amino-3-oxo-4-phosphonooxybutyrate <=> 3-Amino-2-oxopropyl phosphate + CO2 (R07406, EC 1.1.1.262). Catalysed by 4-hydroxythreonine-4-phosphate dehydrogenase: BBS798_1822.
6) 3-Amino-2-oxopropyl phosphate <=> Pyridoxine phosphate. 3-Amino-2-oxopropyl phosphate + 1-Deoxy-D-xylulose 5-phosphate <=> Pyridoxine phosphate + Orthophosphate + 2 H2O (R05838, EC 2.6.99.2). Catalysed by pyridoxine 5-phosphate synthase: pdxJ (BBS798_3178).
7) Pyridoxine phosphate <=> Pyridoxal phosphate. Pyridoxine phosphate + Oxygen <=> Hydrogen peroxide + Pyridoxal phosphate (R00278, EC 1.4.3.5). Catalysed by pyridoxamine 5'-phosphate oxidase: pdxH (BBS798_3835).

## Trehalose biosynthesis, D-glucose-1P => trehalose (module M00565, partly present)
1) D-Glucose 1-phosphate <=> ADP-glucose. Reaction R00948. No gene is listed for this step.
2) ADP-glucose <=> Amylose. ADP-glucose + Amylose <=> ADP + Amylose (R02421, EC 2.4.1.21). Catalysed by starch synthase: glgA (BBS798_2690).
3) Amylose <=> Starch (R02110, EC 2.4.1.18). Catalysed by 1,4-alpha-glucan branching enzyme: glgB (BBS798_2693).
4) Starch <=> Maltodextrin. Starch + n H2O <=> (n+1) Maltodextrin (R11261, EC 3.2.1.68). Catalysed by isoamylase: glgX (BBS798_2694).
5) Maltodextrin <=> 1-alpha-D-[(1->4)-alpha-D-Glucosyl](n-1)-alpha-D-glucopyranoside (R01824, EC 5.4.99.15). Catalysed by (1->4)-alpha-D-glucan 1-alpha-D-glucosylmutase: BBS798_2697.
6) 1-alpha-D-[(1->4)-alpha-D-Glucosyl](n-1)-alpha-D-glucopyranoside <=> alpha,alpha-Trehalose. 1-alpha-D-[(1->4)-alpha-D-Glucosyl](n-1)-alpha-D-glucopyranoside + H2O <=> alpha,alpha-Trehalose + Maltodextrin (R11256, EC 3.2.1.141). Catalysed by maltooligosyltrehalose trehalohydrolase: BBS798_2695.

## Pyrimidine degradation, uracil => beta-alanine, thymine => 3-aminoisobutanoate (module M00046, partly present)
1) Uracil <=> 5,6-Dihydrouracil. Reaction R00978 or R00977. No gene is listed for this step.
2) 5,6-Dihydrouracil <=> 3-Ureidopropionate. 5,6-Dihydrouracil + H2O <=> 3-Ureidopropionate (R02269, EC 3.5.2.2). Catalysed by dihydropyrimidinase: BBS798_1305.
3) 3-Ureidopropionate <=> beta-Alanine. 3-Ureidopropionate + H2O <=> beta-Alanine + CO2 + Ammonia (R00905, EC 3.5.1.6). Catalysed by beta-ureidopropionase / N-carbamoyl-L-amino-acid hydrolase: amaB (BBS798_0671), BBS798_1489, BBS798_1778, amaB (BBS798_2271), amaB (BBS798_2478), BBS798_4507.
4) New starting compound: Thymine <=> (R)-5,6-Dihydrothymine. Reaction R01415 or R11026. No gene is listed for this step.
5) (R)-5,6-Dihydrothymine <=> (R)-3-Ureidoisobutyrate. (R)-5,6-Dihydrothymine + H2O <=> (R)-3-Ureidoisobutyrate (R03055, EC 3.5.2.2). Catalysed by dihydropyrimidinase: BBS798_1305.
